One subsystem of . (ModelSEED/MicrobiomeNotebooks), a genome-scale metabolic model of an organism or community that the file does not name: 5 reactions and 2 genes.
The model file names no subsystems; reactions are grouped by the subsystem or pathway that their identifiers have in BiGG, VMH, KEGG or MetaCyc, so a group may be only a fragment of its pathway.

- L-Lysine ⇌ L-beta-Lysine in the cytosol. L-Lysine 2,3-aminomutase (EC 5.4.3.2), encoded by HPMDBE_03985.
- 2-Oxo-6-aminocaproate → H2O + H+ + delta1-Piperideine-2-carboxylate in the cytosol. 6-Amino-2-oxohexanoate cyclation, no gene assigned.
- NADPH + 2-Oxoglutarate + L-Lysine + H+ → H2O + NADP + Saccharopine in the cytosol. N6-(L-1,3-Dicarboxypropyl)-L-lysine:NADP+ oxidoreductase (L-lysine-forming) (EC 1.5.1.8), no gene assigned.
- H2O + NAD + Saccharopine ⇌ NADH + L-Glutamate + H+ + 2-Aminoadipate 6-semialdehyde in the cytosol. N6-(L-1,3-Dicarboxypropyl)-L-lysine:NAD+ oxidoreductase (EC 1.5.1.9), encoded by HPMDBE_08325.
- H2O + NAD + 2-Aminoadipate 6-semialdehyde → NADH + 2 H+ + L-2-Aminoadipate in the cytosol. L-2-Aminoadipate-6-semialdehyde:NAD+ 6-oxidoreductase (EC 1.2.1.31), no gene assigned.

Genes: HPMDBE_03985, HPMDBE_08325

Subsystem: Lysine degradation